SRR9275499.asm1 (Gibbons-Lab/2021_microbiome_course_data): genome-scale metabolic model of an organism or community that the file does not name
File SRR9275499.asm1.xml.gz in the GitHub repository Gibbons-Lab/2021_microbiome_course_data.
Description: This model was built with CarveMe version 1.5.1

The model has 2245 reactions, 1447 metabolites and 548 genes. Metabolites by compartment: cytosol 999, extracellular space 230, periplasm 218.
The model file names no subsystems; reactions are grouped by the subsystem or pathway that their identifiers have in BiGG, VMH, KEGG or MetaCyc, so a group may be only a fragment of its pathway.

Subsystems (reactions, genes):
- Exchange and demand reactions: 230, 0
- Transport, Inner Membrane: 203, 99
- Transport: 166, 107
- Alternate Carbon Metabolism: 104, 77
- Cofactor and Prosthetic Group Biosynthesis: 101, 71
- Glycerophospholipid metabolism: 94, 9
- Nucleotide Salvage Pathway: 83, 45
- Transport, Outer Membrane Porin: 76, 1
- PHAs Metabolism: 73, 1
- Fatty Acid Metabolism: 65, 12
- Cell Envelope Biosynthesis: 48, 23
- Reactions with no subsystem: 47, 30
- Inorganic Ion Transport and Metabolism: 44, 34
- Transport, extracellular: 43, 29
- Amino Acid Metabolism: 40, 24
- Membrane Lipid Metabolism: 34, 4
- Arginine and proline metabolism: 31, 20
- Cholesterol degradation: 29, 2
- Methionine Metabolism: 29, 19
- Purine and Pyrimidine Biosynthesis: 28, 32
- Glycolysis / Gluconeogenesis: 24, 25
- Tyrosine, Tryptophan, and Phenylalanine Metabolism: 22, 24
- Transport, Outer Membrane: 20, 0
- Valine, leucine, and isoleucine metabolism: 19, 16
- Cofactor and Prosthetic Group Metabolism: 18, 16
- Amino acids and related molecules: 17, 10
- Threonine and Lysine Metabolism: 16, 21
- Histidine metabolism: 16, 13
- Butanoate metabolism: 15, 9
- Nucleotide Metabolism: 14, 14
- Pentose phosphate pathway: 14, 12
- Murein Recycling: 13, 8
- Cysteine Metabolism: 13, 13
- Citric Acid Cycle: 13, 16
- Oxidative Phosphorylation: 13, 18
- Starch and sucrose metabolism: 13, 12
- Folate Metabolism: 13, 13
- Pyruvate metabolism: 12, 15
- Purine metabolism: 12, 9
- ATP-driven transport: 12, 15
- Glycine and Serine Metabolism: 11, 15
- Alternate Carbon and Nitrogen source, Amines and Polyamines Metabolism: 11, 1
- Xenobiotic tolerance: 10, 1
- Carbohydrates and related molecules: 9, 5
- Polyprenyl Metabolism: 8, 3
- Metabolite Repair: 8, 1
- Nucleotides and nucleic acids: 8, 3
- Pentose and glucuronate interconversions: 7, 3
- Alanine and Aspartate Metabolism: 7, 12
- Glycine, serine and threonine metabolism: 7, 8
- Fatty acid activation: 7, 6
- Lipid Metabolism: 7, 3
- Glutamate metabolism: 7, 12
- Transport, ABC system: 6, 9
- Fructose and mannose metabolism: 6, 6
- Murein Biosynthesis: 6, 4
- Nitrogen metabolism: 6, 3
- Pyrimidine metabolism: 6, 4
- Iron uptake and metabolism: 6, 2
- Redox Metabolism: 5, 5
- Aromatic Compound degradation: 5, 2
- Folate biosynthesis: 5, 3
- Secondary transporters: 5, 3
- Vitamins and Cofactor Biosynthesis: 5, 1
- Valine, leucine and isoleucine degradation: 5, 4
- Selenoamino acid metabolism: 4, 2
- Nucleotides: 4, 1
- Transport of unknown mechanism: 4, 0
- Thiamine metabolism: 4, 2
- Methylglyoxal Metabolism: 4, 8
- Transport, solvent extrusion: 4, 2
- Glyoxylate and dicarboxylate metabolism: 4, 4
- Glyoxylate Metabolism: 4, 3
- Sterol Biosynthesis: 4, 1
- Fatty acid synthesis: 4, 1
- Xylan Metabolism: 4, 2
- Anaplerotic Reactions: 4, 5
- Central Metabolism: 3, 3
- Alanine, aspartate and glutamate metabolism: 3, 2
- Lysine metabolism: 3, 4
- Amino acid metabolism: Valine, Leucine and Isoleucine biosynthesis: 3, 3
- Riboflavin metabolism: 3, 2
- Purine metabolism (De novo): 3, 4
- Tryptophan metabolism: 3, 5
- Sulfur metabolism: 3, 1
- Nicotinate and nicotinamide metabolism: 3, 2
- NAD Metabolism: 3, 2
- Lipids: 3, 1
- Fatty Acid Degradation: 3, 7
- Phosphate and sulfur: 3, 0
- PEP-dependent transporter: 3, 2
- Galactose metabolism: 3, 2
- Carbohydrate Metabolism: 3, 1
- Vitamin B6 metabolism: 3, 1
- Cell Wall/Membrane/Envelope Metabolism: 3, 2
- Ubiquinone and other terpenoid-quinone biosynthesis: 2, 0
- Lysine biosynthesis: 2, 2
- Stickland Reaction: 2, 2
- Glycerolipid metabolism: 2, 6
- Lysine degradation: 2, 0
- Other Amino Acid Metabolism: 2, 4
- One carbon pool by folate: 2, 1
- Alternate Carbon, Ascorbate and Aldarate Metabolism: 2, 1
- Cholesterol metabolism: 2, 2
- Glucan Metabolism: 2, 2
- Calvin cycle/Pentose phosphate pathway: 2, 1
- Mannan Metabolism: 2, 0
- Terpenoid backbone biosynthesis: 2, 1
- Inositol phosphate metabolism: 2, 1
- Propanoate metabolism: 2, 2
- Mannitol Metabolism: 2, 1
- Channel-type facilitator: 2, 1
- Biomass and maintenance functions: 2, 1
- TCA cycle: 2, 3
- Gluconeogenesis: 2, 1
- Phosphonate and phosphate metabolism: 2, 1
- Inorganic polyphosphates metabolism: 2, 1
- Aminosugar metabolism: 2, 3
- Pantothenate and CoA biosynthesis: 1, 0
- Aromatic Compounds Degradation, B Ketoadipate pathway: 1, 0
- Benzoate degradation: 1, 0
- Urea cycle and metabolism of amino groups: 1, 1
- Aromatic Acid Breakdown: 1, 1
- Aminosugars metabolism: 1, 1
- Alternate Carbon, Butanediol Metabolism: 1, 1
- Pyruvate Met: 1, 1
- aminophosphonate metabolism: 1, 0
- Coenzymes and prosthetic groups: 1, 1
- Amino acid metabolism: Cysteine and Methionine metabolism: 1, 1
- IMP Biosynthesis: 1, 2
- Ubiquinone Biosynthesis: 1, 0
- Phenylalanine, tyrosine and tryptophan biosynthesis: 1, 2
- beta-Alanine metabolism: 1, 1
- Cofactor and Prosthetic Group Biosynthesis, Pantothenate and CoA Biosynthesis: 1, 1
- Alternate Carbon and Nitrogen source, Dipeptide Metabolism: 1, 1
- Cell Envelope Biosynthesis, Cellulose Metabolism: 1, 1
- Other function: 1, 1
- Carbon metabolism: 1, 0
- Alternate Carbon and Nitrogen source, Ectoine Metabolism: 1, 1
- Alternate Carbon and Nitrogen source, D Amino acids Metabolism: 1, 0
- Pyrimidine catabolism: 1, 2
- Methionine Salvage: 1, 0
- Membrane bioenergetics: 1, 0
- Energy Production and Conversion: 1, 1
- Glutathione metabolism: 1, 1
- Phenylacetyl-CoA pathway: 1, 1
- Sulfite metabolism: 1, 0
- Aromatic Compounds Degradation, Toluene Pathway: 1, 0
- Citrate cycle (TCA cycle): 1, 1
- Fatty acid elongation: 1, 1
- L-alpha-aminoadipic acid (L-AAA) biosynthesis: 1, 0
- Laminarine Metabolism: 1, 2
- Other: 1, 0
- NO3 transport: 1, 0
- Nitrite metabolism: 1, 1
- ORN transport: 1, 1
- Phenylalanine metabolism: 1, 0
- Aromatic Compounds Degradation, Phenylacetyl CoA Catabolom: 1, 0
- Pyruvate metabolism/TCA Reactions: 1, 1
- Translation: 1, 2
- Raffinose Metabolism: 1, 1
- Alternate Carbon source: 1, 1
- Oxidoreduction of electron transfer metabolites: 1, 1
- Thiamin Biosynthesis: 1, 1
- Peptidoglycan Metabolism: 1, 1

Biomass reaction Biomass reaction: 0.000223 10-Formyltetrahydrofolate + 0.513689 L-Alanine + 0.000223 S-Adenosyl-L-methionine + 0.295792 L-Arginine + 0.241055 L-Asparagine + 0.241055 L-Aspartate + 54.1248 ATP + 0.005205 Calcium + 0.005205 Chloride + 0.000576 Coenzyme A + 0.0001 Co2+ + 0.133508 CTP + 0.000709 Copper + 0.09158 L-Cysteine + 0.026166 DATP + 0.027017 DCTP + 0.027017 DGTP + 0.026166 DTTP + 0.000223 Flavin adenine dinucleotide oxidized + 0.006715 Fe2+ + 0.007808 Iron (Fe3+) + 0.26316 L-Glutamine + 0.26316 L-Glutamate + 0.612638 Glycine + 0.215096 GTP + 48.6015 H2O + 0.094738 L-Histidine + 0.290529 L-Isoleucine + 0.195193 Potassium + 0.450531 L-Leucine + 0.343161 L-Lysine + 0.153686 L-Methionine + 0.008675 Magnesium + 0.000223 5,10-Methylenetetrahydrofolate + 0.000691 Manganese + 0.0001 Menaquinol 8 + 0.001831 Nicotinamide adenine dinucleotide + 0.000447 Nicotinamide adenine dinucleotide phosphate + 0.185265 L-Phenylalanine + 0.221055 L-Proline + 0.000223 Pyridoxal 5'-phosphate + 0.000223 Riboflavin C17H20N4O6 + 0.215792 L-Serine + 0.004338 Sulfate + 0.000223 5,6,7,8-Tetrahydrofolate + 0.000223 Thiamine diphosphate + 0.253687 L-Threonine + 0.056843 L-Tryptophan + 0.137896 L-Tyrosine + 0.1 Undecaprenyl-diphospho-N-acetylmuramoyl-(N-acetylglucosamine)-L-ala-D-glu-meso-2,6-diaminopimeloyl-D-ala-D-ala + 0.144104 UTP + 0.423162 L-Valine + 0.000341 Zinc => 53.95 ADP + 53.95 H+ + 53.9457 Phosphate + 0.773903 Diphosphate